One subsystem of Model Exported from COBRA Toolbox (emilpaulitz/PCM), a genome-scale metabolic model of an organism or community that the file does not name: 6 reactions and 1 gene.

reaction | equation | compartment | EC | gene rule | PMID
L-arginine amidinohydrolase | H2O, water + L-Arginine + 0.00931979 prot_Q9ZPF5 -> L-Ornithine + Urea | chloroplast | 3.5.3.1 | At4g08870 | -
L-arginine amidinohydrolase (reversible) | L-Ornithine + Urea + 0.00931979 prot_Q9ZPF5 -> H2O, water + L-Arginine | chloroplast | 3.5.3.1 | At4g08870 | -
(spontaneous) (reversible) | H2O, water + H+, proton + (S)-1-pyrroline-5-carboxylate -> L-glutamic | chloroplast | - | - | -
L-ornithine:2-oxo-acid aminotransferase (reversible) | Glutamate + L-glutamic + 0.447799 prot_standard -> alpha-Ketoglutarate, 2-Oxoglutarate + L-Ornithine + H+, proton | chloroplast | 2.6.1.13 | - | -
L-ornithine:2-oxo-acid aminotransferase | alpha-Ketoglutarate, 2-Oxoglutarate + L-Ornithine + H+, proton + 0.447799 prot_standard -> Glutamate + L-glutamic | chloroplast | 2.6.1.13 | - | -
(spontaneous) | L-glutamic -> H2O, water + H+, proton + (S)-1-pyrroline-5-carboxylate | chloroplast | - | - | -

Subsystem: MetaCyc:L-Ndelta-acetylornithine biosynthesis